AGORA2 Escherichia coli DEC11D: Butanoate metabolism
Organism: Escherichia coli DEC11D
9 reactions and 8 genes.

- (S)-3-hydroxybutanoyl-CoA(4-) ⇌ (R)-3-hydroxybutanoyl-CoA(4-) in the cytosol. (S)-3-Hydroxybutanoyl-coa[c] 3-epimerase (EC 5.1.2.3), encoded by (BE97_RS10575 or BE97_RS02835) or (BE97_RS10575 or BE97_RS02835). MetaNetX MNXR6494.
- Acetoacetyl-CoA + Acetate ⇌ Acetoacetate + Acetyl-CoA in the cytosol. Acetyl-CoA:acetoacetyl-CoA transferase, reversible (EC 2.8.3.8), encoded by BE97_RS14355 and BE97_RS14355. MetaNetX MNXR340.
- (R)-3-hydroxybutyrate + NAD+ ⇌ Acetoacetate + H+ + NADH in the cytosol. (R)-3-Hydroxybutanoate:NAD+ oxidoreductase (EC 1.1.1.30), encoded by BE97_RS08650. MetaNetX MNXR943.
- Acetate + Butanoyl-CoA ⇌ Acetyl-CoA + Butyrate in the cytosol. Acetyl-CoA:butyrate-CoA transferase, reversible (EC 2.8.3.8), encoded by BE97_RS14355 and BE97_RS14355. MetaNetX MNXR980.
- FAD + glutaryl-CoA(5-) + H+ → crotonoyl-CoA(4-) + CO2 + FADH2 in the cytosol. glutaryl-CoA dehydrogenase (EC 1.3.8.6), no gene assigned. MetaNetX MNXR83034.
- crotonoyl-CoA(4-) + H+ + NADH ⇌ Butanoyl-CoA + NAD+ in the cytosol. acyl-CoA dehydrogenase (butanoyl-CoA) (EC 1.3.8.1), encoded by BE97_RS21350. MetaNetX MNXR410.
- D-Malate + NAD+ → CO2 + NADH + Pyruvate in the cytosol. malate decarboxylating oxidoreductase (decarboxylating) (EC 1.1.1.83), encoded by BE97_RS13860 and BE97_RS13860. MetaNetX MNXR3382.
- H2O + NAD+ + Succinic semialdehyde ⇌ 2 H+ + NADH + Succinate in the cytosol. succinate-semialdehyde dehydrogenase (NAD), reversible (EC 1.2.1.16, 1.2.1.24), encoded by BE97_RS15210. MetaNetX MNXR4909.
- H2O + NADP+ + Succinic semialdehyde ⇌ 2 H+ + NADPH + Succinate in the cytosol. succinate-semialdehyde dehydrogenase (NADP), reversible (EC 1.2.1.16), encoded by BE97_RS09030. MetaNetX MNXR4910.

Genes: BE97_RS10575, BE97_RS02835, BE97_RS14355, BE97_RS21350, BE97_RS08650, BE97_RS13860, BE97_RS15210, BE97_RS09030